C_beijerinckii_791 (DriesClose/Validation-PaRMMoSaHN): adenosine deoxyribonucleotides de novo biosynthesis
Organism: an organism or community that the file does not name
17 reactions and 3 genes.

reaction | equation | compartment | EC | gene rule | PMID
rxn00107_c0: ATP:2'-deoxy-5-hydroxymethylcytidine-5'-diphosphate phosphotransferase | ATP + 2'-Deoxy-5-hydroxymethylcytidine-5'-diphosphate <-> ADP + 2'-Deoxy-5-hydroxymethylcytidine-5'-triphosphate | cytosol | 2.7.4.6 | HFBJIN_21775 | -
rxn00117_c0: ATP:UDP phosphotransferase | ATP + UDP <-> ADP + UTP | cytosol | 2.7.4.6 | HFBJIN_21775 | -
rxn00237_c0: ATP:GDP phosphotransferase | ATP + GDP <-> ADP + GTP | cytosol | 2.7.4.6 | HFBJIN_21775 | -
rxn00238_c0: ATP:nucleoside-diphosphate phosphotransferase | ATP + NDP <-> ADP + NTP | cytosol | 2.7.4.6 | HFBJIN_21775 | -
rxn00409_c0: ATP:CDP phosphotransferase | ATP + CDP <-> ADP + CTP | cytosol | 2.7.4.6 | HFBJIN_21775 | -
rxn00515_c0: ATP:IDP phosphotransferase | ATP + IDP <-> ADP + ITP | cytosol | 2.7.4.6 | HFBJIN_21775 | -
rxn01512_c0: ATP:dTDP phosphotransferase | ATP + dTDP <-> ADP + TTP | cytosol | 2.7.4.6 | HFBJIN_21775 | -
rxn02517_c0: ATP:dIDP phosphotransferase | ATP + dIDP <-> ADP + dITP | cytosol | 2.7.4.6 | HFBJIN_21775 | -
rxn00839_c0: ATP:dADP phosphotransferase | ATP + dADP <-> ADP + dATP | cytosol | 2.7.4.6 | HFBJIN_21775 | -
rxn01353_c0: ATP:dGDP phosphotransferase | ATP + dGDP <-> ADP + dGTP | cytosol | 2.7.4.6 | HFBJIN_21775 | -
rxn01673_c0: ATP:dCDP phosphotransferase | ATP + dCDP <-> ADP + dCTP | cytosol | 2.7.4.6 | HFBJIN_21775 | -
rxn01678_c0: ATP:dUDP phosphotransferase | ATP + dUDP <-> ADP + dUTP | cytosol | 2.7.4.6 | HFBJIN_21775 | -
rxn05231_c0: 2'-Deoxyadenosine 5'-diphosphate:oxidized-thioredoxin 2'-oxidoreductase | ADP + trdrd -> H2O + dADP + trdox | cytosol | 1.17.4.1 | HFBJIN_01145 and HFBJIN_01150 | -
rxn06641_c0: 2'-Deoxyribonucleoside diphosphate:oxidized-thioredoxin 2'-oxidoreductase | H2O + trdox + 2'-Deoxyribonucleoside diphosphate <-> trdrd + Ribonucleoside diphosphate | cytosol | 1.17.4.1 | HFBJIN_01145 and HFBJIN_01150 | -
rxn05233_c0: 2'-Deoxyguanosine 5'-diphosphate:oxidized-thioredoxin 2'-oxidoreductase | GDP + trdrd -> H2O + dGDP + trdox | cytosol | 1.17.4.1 | HFBJIN_01145 and HFBJIN_01150 | -
rxn06075_c0: 2'-Deoxyuridine 5'-diphosphate:oxidized-thioredoxin 2'-oxidoreductase | UDP + trdrd -> H2O + dUDP + trdox | cytosol | 1.17.4.1 | HFBJIN_01145 and HFBJIN_01150 | -
rxn06076_c0: 2'-Deoxycytidine diphosphate:oxidized-thioredoxin 2'-oxidoreductase | CDP + trdrd -> H2O + dCDP + trdox | cytosol | 1.17.4.1 | HFBJIN_01145 and HFBJIN_01150 | -